Lactobacillus fermentum strain 103 (Tjmoutinho/Lactobacillus): Geraniol degradation
Organism: Limosilactobacillus fermentum
4 reactions and 2 genes.
The model file names no subsystems; reactions are grouped by the subsystem or pathway that their identifiers have in BiGG, VMH, KEGG or MetaCyc, so a group may be only a fragment of its pathway.

1. rxn07875, EC 1.2.1.-, 1.2.1.86
   H2O + NAD + Geranial <-> NADH + 2 H+ + Geranic acid  (cytosol)
   Genes: 1613_._167_._peg_._124

2. rxn07876, EC 1.2.1.-
   H2O + NAD + (R)-(+)-Citronellal <-> NADH + 2 H+ + Citronellate  (cytosol)
   Genes: 1613_._167_._peg_._124

3. rxn07885, EC 1.2.1.-
   H2O + NAD + (S)-(-)-Citronellal <-> NADH + 2 H+ + Citronellate  (cytosol)
   Genes: 1613_._167_._peg_._124

4. 3-hydroxy-5-methylhex-4-enoyl-CoA:NAD+ oxidoreductase, EC 1.1.1.35
   NAD + 3-Hydroxy-5-methylhex-4-enoyl-CoA <-> NADH + H+ + 5-Methyl-3-oxo-4-hexenoyl-CoA  (cytosol)
   Genes: 1613_._167_._peg_._1160

Genes: 1613_._167_._peg_._124, 1613_._167_._peg_._1160